D-Glutamine and D-glutamate metabolism in Methanosaeta concilii (strain ATCC 5969 / DSM 3671 / JCM 10134 / NBRC 103675 / OCM 69 / GP-6)
Subsystem of Path2Models BMID000000140970, a genome-scale metabolic model of Methanosaeta concilii (strain ATCC 5969 / DSM 3671 / JCM 10134 / NBRC 103675 / OCM 69 / GP-6). It holds 3 reactions and 14 genes.
The model assigns no subsystems; reactions are grouped by the KEGG pathway of their KEGG reaction, so a group may be only a fragment of its pathway. Arrows are two-way because the pipeline did not curate directions.

reaction | equation | compartment | EC | gene rule | PMID
MNXR32746_i: L-Glutamine amidohydrolase | H2O + L-glutamine zwitterion <=> NH4(+) + L-glutamate | intracellular | 1.4.1.13, 1.4.7.1, 3.5.1.2, 3.5.1.38, 4.3.3.6, 6.3.5.4, 6.3.5.5 | MCON_RS00530 [MCON_0129] or glnA [MCON_1873] or MetaCyc_GHHN_874_MONOMER or MetaCyc_GHHN_875_MONOMER or MetaCyc_GHHN_2269_MONOMER or MetaCyc_GHHN_72_MONOMER or MetaCyc_GHHN_112_MONOMER or MetaCyc_GHHN_1047_MONOMER | -
MNXR32818_i: L-glutamate:NAD+ oxidoreductase (deaminating) | H2O + NAD(+) + L-glutamate <=> H(+) + NADH(2-) + NH4(+) + 2-oxoglutarate | intracellular | 1.4.1.2, 1.4.1.3, 1.4.1.4 | MCON_RS13940 [MCON_3302] or MCON_RS09795 [MCON_2296] or gltA [MCON_2737] or MCON_RS11790 [MCON_2775] or MCON_RS13175 [MCON_3113] | -
MNXR33333_i: L-Glutamate:NADP+ oxidoreductase (deaminating) | H2O + NADP(+) + L-glutamate <=> H(+) + NH4(+) + 2-oxoglutarate + NADPH | intracellular | 1.4.1.13, 1.4.1.2, 1.4.1.3, 1.4.1.4 | MCON_RS13940 [MCON_3302] or MCON_RS09795 [MCON_2296] or gltA [MCON_2737] or MCON_RS11790 [MCON_2775] or MCON_RS13175 [MCON_3113] or MetaCyc_GHHN_2709_MONOMER or MetaCyc_GHHN_2269_MONOMER or MetaCyc_GHHN_112_MONOMER | -

Genes: MCON_RS13940, MCON_RS09795, gltA, MCON_RS11790, MCON_RS13175, MetaCyc_GHHN_2709_MONOMER, MetaCyc_GHHN_2269_MONOMER, MetaCyc_GHHN_112_MONOMER, MCON_RS00530, glnA, MetaCyc_GHHN_874_MONOMER, MetaCyc_GHHN_875_MONOMER, MetaCyc_GHHN_72_MONOMER, MetaCyc_GHHN_1047_MONOMER